364410.3 (emmamglass/ProbioticsAndWomensHealth): Pentose phosphate pathway
Organism: Granulibacter bethesdensis
20 reactions and 22 genes.
The model file names no subsystems; reactions are grouped by the subsystem or pathway that their identifiers have in BiGG, VMH, KEGG or MetaCyc, so a group may be only a fragment of its pathway.
The model names genes by KEGG entries, such as gbe:GbCGDNIH1_0364. These are probably homologs, not this organism's own genes.

- Glycerate + ATP ⇌ 2-Phospho-D-glycerate + ADP + H+ in the cytosol. ATP:(R)-glycerate 2-phosphotransferase (EC 2.7.1.-, 2.7.1.165, 2.7.1.31), encoded by gbe:GbCGDNIH1_0364.
- Ribose 1-phosphate ⇌ alpha-D-Ribose 5-phosphate in the cytosol. Phosphoglucomutase (EC 5.4.2.2, 5.4.2.7), encoded by salx:SALLE_v1c03860.
- D-Xylulose5-phosphate + alpha-D-Ribose 5-phosphate ⇌ Glyceraldehyde3-phosphate + Sedoheptulose7-phosphate in the cytosol. Transketolase (EC 2.2.1.1), encoded by gbc:GbCGDNIH3_0856.
- 2-Keto-3-deoxy-6-phosphogluconate ⇌ Pyruvate + Glyceraldehyde3-phosphate in the cytosol. 2-Dehydro-3-Deoxy-D-Gluconate-6-Phosphate D-Glyceraldehyde-3-Phosphate-Lyase (EC 4.1.2.-, 4.1.2.14), encoded by gbe:GbCGDNIH1_2044.
- deoxyribose-5-phosphate ⇌ Acetaldehyde + Glyceraldehyde3-phosphate in the cytosol. 2-Deoxy-D-Ribose-5-Phosphate Acetaldehyde-Lyase (D-Glyceraldehyde-3-Phosphate-Forming) (EC 4.1.2.4), encoded by tid:Thein_0176.
- D-Xylulose5-phosphate + D-Erythrose4-phosphate ⇌ Glyceraldehyde3-phosphate + 6-O-phosphonato-beta-D-fructofuranose in the cytosol. D-Fructose 6-phosphate:D-glyceraldehyde-3-phosphate glycolaldehyde transferase (EC 2.2.1.1), encoded by gbc:GbCGDNIH3_0856.
- Glyceraldehyde3-phosphate + Sedoheptulose7-phosphate ⇌ D-fructose-6-phosphate + D-Erythrose4-phosphate in the cytosol. Transaldolase (EC 2.2.1.2), encoded by gbs:GbCGDNIH4_0855.
- beta-D-Glucose 6-phosphate + NADP ⇌ 6-phospho-D-glucono-1-5-lactone + NADPH + H+ in the cytosol. 6-phosphoglucose dehydrogenase (EC 1.1.1.49), encoded by gbe:GbCGDNIH1_0798 or gbs:GbCGDNIH4_0853.
- H2O + 6-phospho-D-glucono-1-5-lactone ⇌ H+ + 6-Phospho-D-gluconate in the cytosol. 6-Phosphogluconolactonase (EC 3.1.1.31), encoded by bvu:BVU_1704 or gbs:GbCGDNIH4_0851.
- 6-Phospho-D-gluconate + NADP ⇌ D-Ribulose5-phosphate + NADPH + CO2 in the cytosol. Phosphogluconate Dehydrogenase (Decarboxylating) (EC 1.1.1.351, 1.1.1.44), encoded by mkr:MKOR_00050 or gbs:GbCGDNIH4_0854 or snu:SPNA45_01674.
- D-Ribulose5-phosphate ⇌ D-Xylulose5-phosphate in the cytosol. Erythrose-4-Phosphate Epimerase (EC 5.1.3.1), encoded by gbe:GbCGDNIH1_2141.
- ribose-5-phosphate ⇌ D-Ribulose5-phosphate in the cytosol. 5-phosphoribose isomerase (EC 5.3.1.6), encoded by pcay:FRD00_24375 or gbs:GbCGDNIH4_0858.
- GLCN + ATP ⇌ ADP + H+ + 6-Phospho-D-gluconate in the cytosol. Gluconokinase (EC 2.7.1.12), encoded by gbe:GbCGDNIH1_0859.
- 6-Phospho-D-gluconate → 2-Dehydro-3-deoxy-D-galactonate 6-phosphate + H2O in the cytosol. 6-Phospho-D-gluconate hydro-lyase(2-dehydro-3-deoxy-6-phospho-D-gluconate-forming) (EC 4.2.1.12), encoded by gbe:GbCGDNIH1_2043.
- NADP + beta-D-Glucose ⇌ Gluconolactone + NADPH + H+ in the cytosol. beta-D-Glucose:NADP+ 1-oxoreductase (EC 1.1.1.119, 1.1.1.47), encoded by syn:sll1709.
- NAD + beta-D-Glucose ⇌ NADH + H+ + Gluconolactone in the cytosol. beta-D-Glucose:NAD+ 1-oxoreductase (EC 1.1.1.118, 1.1.1.47), encoded by syn:sll1709.
- Ribose 1,5-bisphosphate + ATP + H+ ⇌ ADP + PRPP in the cytosol. ATP:ribose-1,5-bisphosphate phosphotransferase (EC 2.7.4.23), encoded by lhk:LHK_01589.
- ATP + ribose-5-phosphate ⇌ AMP + H+ + PRPP in the cytosol. 5-phosphoribose pyrophosphorylase (EC 2.7.6.1), encoded by gbe:GbCGDNIH1_2314.
- ATP + D-Ribose ⇌ ADP + H+ + ribose-5-phosphate in the cytosol. Ribokinase (EC 2.7.1.15), encoded by gbc:GbCGDNIH3_1810.
- ADP + H+ + deoxyribose-5-phosphate ⇌ Thyminose + ATP in the cytosol. Deoxyribokinase (EC 2.7.1.15), encoded by gbc:GbCGDNIH3_1810.

Genes: mkr:MKOR_00050, gbs:GbCGDNIH4_0854, snu:SPNA45_01674, gbe:GbCGDNIH1_2141, pcay:FRD00_24375, gbs:GbCGDNIH4_0858, gbe:GbCGDNIH1_0364, salx:SALLE_v1c03860, gbe:GbCGDNIH1_0798, gbs:GbCGDNIH4_0853, gbe:GbCGDNIH1_2044, syn:sll1709, bvu:BVU_1704, gbs:GbCGDNIH4_0851, lhk:LHK_01589, gbe:GbCGDNIH1_2314, tid:Thein_0176, gbc:GbCGDNIH3_0856, gbc:GbCGDNIH3_1810, gbe:GbCGDNIH1_0859, gbs:GbCGDNIH4_0855, gbe:GbCGDNIH1_2043